gondoate biosynthesis (anaerobic) in Limosilactobacillus reuteri
Subsystem of I49 (AGStecher/OMM12-Resource), a genome-scale metabolic model of Limosilactobacillus reuteri. It holds 33 reactions and 2 genes.

1. Butyryl-[acyl-carrier protein]:malonyl-CoA C-acyltransferase(decarboxylating, oxoacyl- and enoyl-reducing) (rxn05322_c0), EC 1.3.1.9
   H+ + NADH + But-2-enoyl-[acyl-carrier protein] -> NAD + Butyryl-ACP  (cytosol)
   Genes: QQR14703_1 or QQR14803_1

2. butyryl-[acyl-carrier protein]:malonyl-[acyl-carrier-protein] C-acyltransferase (decarboxylating) (rxn05346_c0), EC 2.3.1.86
   H+ + Butyryl-ACP + Malonyl-acyl-carrierprotein- -> CO2 + 3-Oxohexanoyl-[acp] + ACP  (cytosol)
   Genes: QQR14803_1

3. (3R)-3-Hydroxyhexanoyl-[acyl-carrier-protein]:NADP+ oxidoreductase (rxn05337_c0), EC 2.3.1.86
   NADP + D-3-Hydroxyhexanoyl-[acp] <-> H+ + NADPH + 3-Oxohexanoyl-[acp]  (cytosol)
   Genes: QQR14803_1

4. Dodecanoyl-[acyl-carrier protein]:malonyl-CoA C-acyltransferase(decarboxylating, oxoacyl- and enoyl-reducing) (rxn05324_c0), EC 1.3.1.9
   H+ + NADH + (2E)-Dodecenoyl-[acp] -> NAD + Dodecanoyl-ACP  (cytosol)
   Genes: QQR14703_1 or QQR14803_1

5. dodecanoyl-[acyl-carrier-protein]:malonyl-[acyl-carrier-protein] C-acyltransferase (decarboxylating) (rxn05345_c0), EC 2.3.1.86
   H+ + Dodecanoyl-ACP + Malonyl-acyl-carrierprotein- -> CO2 + 3-oxotetradecanoyl-acp + ACP  (cytosol)
   Genes: QQR14803_1

6. (3R)-3-Hydroxytetradecanoyl-[acyl-carrier-protein]:NADP+ oxidoreductase (rxn05342_c0), EC 2.3.1.86
   NADP + HMA <-> H+ + NADPH + 3-oxotetradecanoyl-acp  (cytosol)
   Genes: QQR14803_1

7. (3R)-3-Hydroxybutanoyl-[acyl-carrier-protein] hydro-lyase (rxn05330_c0), EC 2.3.1.86
   D-3-Hydroxyhexanoyl-[acp] <-> H2O + (2E)-Hexenoyl-[acp]  (cytosol)
   Genes: QQR14803_1

8. Hexanoyl-[acyl-carrier protein]:malonyl-CoA C-acyltransferase(decarboxylating, oxoacyl- and enoyl-reducing) (rxn05326_c0), EC 1.3.1.9
   H+ + NADH + (2E)-Hexenoyl-[acp] -> NAD + Hexanoyl-ACP  (cytosol)
   Genes: QQR14703_1 or QQR14803_1

9. hexanoyl-[acyl-carrier protein]:malonyl-[acyl-carrier-protein] C-acyltransferase (decarboxylating) (rxn05350_c0), EC 2.3.1.86
   H+ + Hexanoyl-ACP + Malonyl-acyl-carrierprotein- -> CO2 + 3-oxooctanoyl-acp + ACP  (cytosol)
   Genes: QQR14803_1

10. (3R)-3-Hydroxyoctanoyl-[acyl-carrier-protein]:NADP+ oxidoreductase (rxn05341_c0), EC 2.3.1.86
   NADP + (R)-3-Hydroxyoctanoyl-[acyl-carrier protein] <-> H+ + NADPH + 3-oxooctanoyl-acp  (cytosol)
   Genes: QQR14803_1

11. (3R)-3-Hydroxypalmitoyl-[acyl-carrier-protein] hydro-lyase (rxn05332_c0), EC 2.3.1.86
   R-3-hydroxypalmitoyl-acyl-carrierprotein- <-> H2O + (2E)-Hexadecenoyl-[acp]  (cytosol)
   Genes: QQR14803_1

12. Hexadecanoyl-[acyl-carrier protein]:malonyl-CoA C-acyltransferase(decarboxylating, oxoacyl- and enoyl-reducing) (rxn05328_c0), EC 1.3.1.9
   H+ + NADH + (2E)-Hexadecenoyl-[acp] -> NAD + hexadecanoyl-acp  (cytosol)
   Genes: QQR14703_1 or QQR14803_1

13. trans hexadecenoyl-[acp] reductase (rxn08392_c0), EC 1.3.1.9
   H+ + NADH + (2E)-Hexadecenoyl-[acp] -> NAD + Palmitoyl-ACP  (cytosol)
   Genes: QQR14703_1

14. (3R)-3-Hydroxybutanoyl-[acyl-carrier-protein] hydro-lyase (rxn05334_c0), EC 2.3.1.86
   (R)-3-Hydroxyoctanoyl-[acyl-carrier protein] -> H2O + (2E)-Octenoyl-[acp]  (cytosol)
   Genes: QQR14803_1

15. Octanoyl-[acyl-carrier protein]:malonyl-CoA C-acyltransferase(decarboxylating, oxoacyl- and enoyl-reducing) (rxn05325_c0), EC 1.3.1.9
   H+ + NADH + (2E)-Octenoyl-[acp] -> NAD + Octanoyl-ACP  (cytosol)
   Genes: QQR14703_1 or QQR14803_1

16. Octanoyl-[acyl-carrier protein]:malonyl-[acyl-carrier-protein] C-acyltransferase (decarboxylating) (rxn05343_c0), EC 2.3.1.86
   H+ + Octanoyl-ACP + Malonyl-acyl-carrierprotein- -> CO2 + 3-oxodecanoyl-acp + ACP  (cytosol)
   Genes: QQR14803_1

17. (3R)-3-Hydroxydecanoyl-[acyl-carrier-protein]:NADP+ oxidoreductase (rxn05338_c0), EC 2.3.1.86
   H+ + NADPH + 3-oxodecanoyl-acp -> NADP + (R)-3-Hydroxydecanoyl-[acyl-carrier protein]  (cytosol)
   Genes: QQR14803_1

18. (3R)-3-Hydroxybutanoyl-[acyl-carrier-protein] hydro-lyase (rxn05333_c0), EC 2.3.1.86
   (R)-3-Hydroxydecanoyl-[acyl-carrier protein] <-> H2O + (2E)-Decenoyl-[acp]  (cytosol)
   Genes: QQR14803_1

19. Decanoyl-[acyl-carrier protein]:malonyl-CoA C-acyltransferase(decarboxylating, oxoacyl- and enoyl-reducing) (rxn05327_c0), EC 1.3.1.9
   H+ + NADH + (2E)-Decenoyl-[acp] -> NAD + Decanoyl-ACP  (cytosol)
   Genes: QQR14703_1 or QQR14803_1

20. Decanoyl-[acyl-carrier protein]:malonyl-[acyl-carrier-protein] C-acyltransferase (decarboxylating) (rxn05348_c0), EC 2.3.1.86
   H+ + Decanoyl-ACP + Malonyl-acyl-carrierprotein- -> CO2 + 3-oxododecanoyl-acp + ACP  (cytosol)
   Genes: QQR14803_1

21. (3R)-3-Hydroxydodecanoyl-[acyl-carrier-protein]:NADP+ oxidoreductase (rxn05340_c0), EC 2.3.1.86
   NADP + D-3-Hydroxydodecanoyl-[acp] <-> H+ + NADPH + 3-oxododecanoyl-acp  (cytosol)
   Genes: QQR14803_1

22. (3R)-3-Hydroxypalmitoyl-[acyl-carrier-protein] hydro-lyase (rxn05335_c0), EC 2.3.1.86
   HMA <-> H2O + (2E)-Tetradecenoyl-[acp]  (cytosol)
   Genes: QQR14803_1

23. Tetradecanoyl-[acyl-carrier protein]:malonyl-CoA C-acyltransferase(decarboxylating, oxoacyl- and enoyl-reducing) (rxn05323_c0), EC 1.3.1.9
   H+ + NADH + (2E)-Tetradecenoyl-[acp] -> NAD + Myristoyl-ACP  (cytosol)
   Genes: QQR14703_1 or QQR14803_1

24. Tetradecanoyl-[acyl-carrier protein]:malonyl-[acyl-carrier-protein] C-acyltransferase (decarboxylating) (rxn05344_c0), EC 2.3.1.86
   H+ + Myristoyl-ACP + Malonyl-acyl-carrierprotein- -> CO2 + 3-oxohexadecanoyl-acp + ACP  (cytosol)
   Genes: QQR14803_1

25. (3R)-3-Hydroxypalmitoyl-[acyl-carrier-protein]:NADP+ oxidoreductase (rxn05336_c0), EC 2.3.1.86
   NADP + R-3-hydroxypalmitoyl-acyl-carrierprotein- <-> H+ + NADPH + 3-oxohexadecanoyl-acp  (cytosol)
   Genes: QQR14803_1

26. (3R)-3-Hydroxybutanoyl-[acyl-carrier protein]:NADP+ oxidoreductase (rxn05339_c0), EC 2.3.1.86
   NADP + (R)-3-Hydroxybutanoyl-[acyl-carrier protein] <-> H+ + NADPH + Acetoacetyl-ACP  (cytosol)
   Genes: QQR14803_1

27. Acyl-[acyl-carrier-protein]:malonyl-[acyl-carrier-protein] C-acyltransferase (decarboxylating) (rxn05347_c0), EC 2.3.1.86
   H+ + Malonyl-acyl-carrierprotein- + Acetyl-ACP -> CO2 + Acetoacetyl-ACP + ACP  (cytosol)
   Genes: QQR14803_1

28. acyl-[acyl-carrier-protein]:NAD+ oxidoreductase (rxn05994_c0), EC 1.3.1.9
   H+ + NADH + trans-2,3-Dehydroacyl-[acyl-carrier protein] -> NAD + Acyl-[acyl-carrier protein]  (cytosol)
   Genes: QQR14703_1

29. rxn07579 (rxn07579_c0), EC 1.3.1.9
   H+ + NADH + (2E)-Octadecenoyl-[acp] -> NAD + Stearoyl-[acyl-carrier protein]  (cytosol)
   Genes: QQR14703_1

30. enoyl-[acyl-carrier-protein] reductase (NADH) (n-C12:1) (rxn08386_c0), EC 1.3.1.9
   H+ + NADH + trans-3-cis-5-dodecenoyl-[acyl-carrier protein] <-> NAD + cis-dodec-5-enoyl-[acyl-carrier protein]  (cytosol)
   Genes: QQR14703_1

31. enoyl-[acyl-carrier-protein] reductase (NADH) (n-C14:1) (rxn08390_c0), EC 1.3.1.9
   H+ + NADH + trans-3-cis-7-myristoleoyl-[acyl-carrier protein] <-> NAD + Tetradecenoyl-ACP  (cytosol)
   Genes: QQR14703_1

32. enoyl-[acyl-carrier-protein] reductase (NADH) (n-C16:1) (rxn08394_c0), EC 1.3.1.9
   H+ + NADH + trans-3-cis-9-palmitoleoyl-[acyl-carrier protein] <-> NAD + Hexadecenoyl-ACP  (cytosol)
   Genes: QQR14703_1

33. enoyl-[acyl-carrier-protein] reductase (NADH) (n-C18:1) (rxn08398_c0), EC 1.3.1.9
   H+ + NADH + trans-3-cis-11-vacceoyl-[acyl-carrier protein] <-> NAD + Octadecenoyl-ACP  (cytosol)
   Genes: QQR14703_1